One subsystem of AGORA2 Escherichia coli cloneA i1, a genome-scale metabolic model of Escherichia coli cloneA i1, version 2.01: 16 reactions and 19 genes.

reaction | equation | compartment | EC | gene rule | PMID
ATP phosphoribosyltransferase | ATP + 5-Phospho-alpha-D-ribose 1-diphosphate => Diphosphate + 1-(5-Phosphoribosyl)-ATP | cytosol | 2.4.2.17 | 993513.3.2046_1.peg | -
phosphoribosyl-ATP pyrophosphatase | Water + 1-(5-Phosphoribosyl)-ATP => proton + Diphosphate + 1-(5-Phosphoribosyl)-AMP | cytosol | 3.6.1.31 | 993513.3.2053_5_4.peg | -
phosphoribosyl-AMP cyclohydrolase | Water + 1-(5-Phosphoribosyl)-AMP => 1-(5-Phosphoribosyl)-5-[(5-phosphoribosylamino)methylideneamino]imidazole-4-carboxamide | cytosol | 3.5.4.19 | 993513.3.2053_5_4.peg | -
1-(5-phosphoribosyl)-5-[(5-phosphoribosylamino)methylideneamino)imidazole-4-carboxamide isomerase | 1-(5-Phosphoribosyl)-5-[(5-phosphoribosylamino)methylideneamino]imidazole-4-carboxamide <=> 5-[(5-phospho-1-deoxyribulos-1-ylamino)methylideneamino]-1-(5-phosphoribosyl)imidazole-4-carboxamide | cytosol | 5.3.1.16 | 993513.3.2051_6.peg | -
Imidazole-glycerol-3-phosphate synthase | L-glutamine + 5-[(5-phospho-1-deoxyribulos-1-ylamino)methylideneamino]-1-(5-phosphoribosyl)imidazole-4-carboxamide => 5-Amino-1-(5-Phospho-D-ribosyl)imidazole-4-carboxamide + D-erythro-1-(Imidazol-4-yl)glycerol 3-phosphate + L-glutamate + proton | cytosol | 2.4.2.- | 993513.3.2050_7.peg | -
imidazoleglycerol-phosphate dehydratase | D-erythro-1-(Imidazol-4-yl)glycerol 3-phosphate => Water + 3-(Imidazol-4-yl)-2-oxopropyl phosphate | cytosol | 4.2.1.19 | 993513.3.2049_11_8.peg | -
Histidinol-phosphate aminotransferase (EC 2.6.1.9) | 2-Oxoglutarate + L-Histidinol phosphate <=> L-glutamate + 3-(Imidazol-4-yl)-2-oxopropyl phosphate | cytosol | 2.6.1.9 | 993513.3.2048_9.peg | -
formimidoylglutamase | N-Formimidoyl-L-glutamate + Water + proton => Formamide + L-glutamate | cytosol | 3.5.3.8 | I01_RS01995 | -
histidinol-phosphatase | Water + L-Histidinol phosphate => L-Histidinol + hydrogenphosphate | cytosol | 3.1.3.15 | 993513.3.2049_11_8.peg | -
histidinol dehydrogenase | Water + L-Histidinol + 2 Nicotinamide adenine dinucleotide => 3 proton + L-histidine + 2 Nicotinamide adenine dinucleotide - reduced | cytosol | 1.1.1.23 | 993513.3.2047_15.peg | -
Histidine Decarboxylase | proton + L-histidine => Carbon dioxide + Histamine | cytosol | 4.1.1.22, 4.1.1.28 | I01_RS02210 or WP_001005590.1 | -
L-histidinol:NAD+ oxidoreductase | L-Histidinol + Nicotinamide adenine dinucleotide <=> proton + L-Histidinal + Nicotinamide adenine dinucleotide - reduced | cytosol | - | (WP_001350692.1 or I01_RS11780) or (WP_001350692.1 or I01_RS11780) | -
L-histidinal:NAD+ oxidoreductase | Water + L-Histidinal + Nicotinamide adenine dinucleotide => 2 proton + L-histidine + Nicotinamide adenine dinucleotide - reduced | cytosol | - | (I01_RS11780 or WP_001350692.1) or (I01_RS11780 or WP_001350692.1) | -
Imidazole Acetaldeyde Dehydrogenase | Water + imidazole-4-acetaldehyde + Nicotinamide adenine dinucleotide => 2 proton + imidazol-4-ylacetate + Nicotinamide adenine dinucleotide - reduced | cytosol | 1.2.1.3 | WP_000115979.1 or WP_000153502.1 or WP_000183977.1 or WP_001075687.1 or WP_000997840.1 | -
iad[c] amidohydrolase | Water + Indole-3-acetamide => indole-3-acetate + Ammonium | cytosol | 3.5.1.4 | I01_RS19705 | -
N-Formyl-L-aspartate amidohydrolase | Water + N-Formyl-L-aspartate <=> L-aspartate + Formate | cytosol | - | I01_RS13185 | -

Subsystem: Histidine metabolism